One subsystem of AGORA2 Porphyromonas gingivalis A7436, a genome-scale metabolic model of Porphyromonas gingivalis A7436, version 2.01: 17 reactions and 15 genes.
Reactions are grouped by the subsystem they have in other AGORA2 strains.

reaction | equation | compartment | EC | gene rule | PMID
L-aspartate oxidase | L-aspartate + H2O + O2 → Hydrogen peroxide + Ammonium + Oxaloacetate | cytoplasm | 1.4.3.16 | Porphyromonas_gingivalis_A7436__.RAST.CDS.442 | -
L-aspartate oxidase | L-aspartate + Fumarate → H+ + Iminoaspartate + Succinate | cytoplasm | 1.4.3.16 | - | -
quinolinate synthase | Dihydroxyacetone phosphate + Iminoaspartate → 2 H2O + phosphate + quinolinate(2-) | cytoplasm | 4.1.99.- | Porphyromonas_gingivalis_A7436__.RAST.CDS.440 | -
Nicotinate-Nucleotide Diphosphorylase (Carboxylating) | 2 H+ + 5-Phospho-alpha-D-ribose 1-diphosphate + quinolinate(2-) → CO2 + Nicotinate D-ribonucleotide + Diphosphate | cytoplasm | 2.4.2.19 | Porphyromonas_gingivalis_A7436__.RAST.CDS.441 | -
Nicotinate-Nucleotide Adenylyltransferase | ATP + H+ + Nicotinate D-ribonucleotide → Deamino-NAD+ + Diphosphate | cytoplasm | 2.7.7.1, 2.7.7.18 | Porphyromonas_gingivalis_A7436__.RAST.CDS.58 | -
NAD synthase (nh3) | ATP + Deamino-NAD+ + Ammonium → AMP + H+ + NAD+ + Diphosphate | cytoplasm | 6.3.1.5, 6.3.5.1 | Porphyromonas_gingivalis_A7436__.RAST.CDS.1530 | -
NAD Synthase (Glutamine-Hydrolysing) | ATP + Deamino-NAD+ + L-glutamine + H2O → AMP + L-glutamate + H+ + NAD+ + Diphosphate | cytoplasm | 6.3.5.1 | Porphyromonas_gingivalis_A7436__.RAST.CDS.1530 | -
Nicotinate-nucleotide dimethylbenzimidazole phosphoribosyltransferase | 5,6-Dimethylbenzimidazole + Nicotinate D-ribonucleotide → N1-(5-Phospho-alpha-D-ribosyl)-5,6-dimethylbenzimidazole + H+ + Nicotinate | cytoplasm | 2.4.2.21 | Porphyromonas_gingivalis_A7436__.RAST.CDS.1359 | -
NAPRTase | H+ + Nicotinate + 5-Phospho-alpha-D-ribose 1-diphosphate → Nicotinate D-ribonucleotide + Diphosphate | cytoplasm | 2.4.2.11 | Porphyromonas_gingivalis_A7436__.RAST.CDS.57 | -
Nicotinate D-Ribonucleotide Phosphohydrolase | H2O + Nicotinate D-ribonucleotide → Nicotinate D-ribonucleoside + phosphate | cytoplasm | 3.1.3.-, 3.1.3.5 | Porphyromonas_gingivalis_A7436__.RAST.CDS.174 | -
nucleotide phosphatase | H+ + Nicotinate + alpha-D-Ribose 1-phosphate ⇌ Nicotinate D-ribonucleoside + phosphate | cytoplasm | 2.4.2.1 | Porphyromonas_gingivalis_A7436__.RAST.CDS.1499 or Porphyromonas_gingivalis_A7436__.RAST.CDS.627 | -
L-aspartate oxidase | L-aspartate + O2 → Hydrogen peroxide + H+ + Iminoaspartate | cytoplasm | 1.4.3.16 | Porphyromonas_gingivalis_A7436__.RAST.CDS.442 | -
NAD Kinase | ATP + NAD+ → ADP + H+ + NADP+ | cytoplasm | 2.7.1.23 | Porphyromonas_gingivalis_A7436__.RAST.CDS.1432 | -
NAD kinase (dTTP) | dTTP + NAD+ → dTDP + H+ + NADP+ | cytoplasm | 2.7.1.23 | Porphyromonas_gingivalis_A7436__.RAST.CDS.1432 | -
Purine-Nucleoside Phosphorylase | phosphate + N-Ribosylnicotinamide ⇌ H+ + Nicotinamide + alpha-D-Ribose 1-phosphate | cytoplasm | 2.4.2.-, 2.4.2.1 | Porphyromonas_gingivalis_A7436__.RAST.CDS.1499 or Porphyromonas_gingivalis_A7436__.RAST.CDS.627 | -
nicotinamidase | H2O + Nicotinamide → Nicotinate + Ammonium | cytoplasm | 3.5.1.19 | Porphyromonas_gingivalis_A7436__.RAST.CDS.1383 | -
NAD(P) transhydrogenase (B-specific) | NAD+ + NADPH ⇌ NADH + NADP+ | cytoplasm | 1.6.1.1 | Porphyromonas_gingivalis_A7436__.RAST.CDS.674 or Porphyromonas_gingivalis_A7436__.RAST.CDS.673 or Porphyromonas_gingivalis_A7436__.RAST.CDS.672 | -

Genes: Porphyromonas_gingivalis_A7436__.RAST.CDS.442, Porphyromonas_gingivalis_A7436__.RAST.CDS.1432, Porphyromonas_gingivalis_A7436__.RAST.CDS.1530, Porphyromonas_gingivalis_A7436__.RAST.CDS.57, Porphyromonas_gingivalis_A7436__.RAST.CDS.1383, Porphyromonas_gingivalis_A7436__.RAST.CDS.58, Porphyromonas_gingivalis_A7436__.RAST.CDS.1359, Porphyromonas_gingivalis_A7436__.RAST.CDS.441, Porphyromonas_gingivalis_A7436__.RAST.CDS.1499, Porphyromonas_gingivalis_A7436__.RAST.CDS.627, Porphyromonas_gingivalis_A7436__.RAST.CDS.174, Porphyromonas_gingivalis_A7436__.RAST.CDS.440, Porphyromonas_gingivalis_A7436__.RAST.CDS.674, Porphyromonas_gingivalis_A7436__.RAST.CDS.673, Porphyromonas_gingivalis_A7436__.RAST.CDS.672

Subsystem: NAD metabolism